Pathway: Monobactam biosynthesis - Escherichia coli O9 HS (commensal)
KEGG pathway ecx00261
Organism: Escherichia coli O9 HS (commensal) (Prokaryotes > Bacteria > Enterobacteria > Escherichia)
The steps and any description are KEGG's general ones. This genome's genes are matched to them by orthology.
Class: Metabolism > Biosynthesis of other secondary metabolites

[Reactions]
* L-Aspartate => 4-Phospho-L-aspartate. ATP + L-Aspartate <=> ADP + 4-Phospho-L-aspartate (R00480, EC 2.7.2.4). Catalysed by aspartate kinase: lysC (EcHS_A4263); bifunctional aspartokinase / homoserine dehydrogenase 1: thrA (EcHS_A0003); bifunctional aspartokinase / homoserine dehydrogenase 2: metL (EcHS_A4174).
* Sulfate => Adenylyl sulfate. ATP + Sulfate <=> Diphosphate + Adenylyl sulfate (R00529, EC 2.7.7.4). Catalysed by sulfate adenylyltransferase subunit 1: cysN (EcHS_A2889); sulfate adenylyltransferase subunit 2: cysD (EcHS_A2890).
* Pyruvate + L-Aspartate 4-semialdehyde => (2S,4S)-4-Hydroxy-2,3,4,5-tetrahydrodipicolinate. L-Aspartate 4-semialdehyde + Pyruvate <=> (2S,4S)-4-Hydroxy-2,3,4,5-tetrahydrodipicolinate + H2O (R10147, EC 4.3.3.7). Catalysed by 4-hydroxy-tetrahydrodipicolinate synthase: dapA (EcHS_A2610).
* (2S,4S)-4-Hydroxy-2,3,4,5-tetrahydrodipicolinate => 2,3,4,5-Tetrahydrodipicolinate. 2,3,4,5-Tetrahydrodipicolinate + NAD+ + H2O <=> (2S,4S)-4-Hydroxy-2,3,4,5-tetrahydrodipicolinate + NADH + H+ (R04198, EC 1.17.1.8). Catalysed by 4-hydroxy-tetrahydrodipicolinate reductase: dapB (EcHS_A0033).
* (2S,4S)-4-Hydroxy-2,3,4,5-tetrahydrodipicolinate => 2,3,4,5-Tetrahydrodipicolinate. 2,3,4,5-Tetrahydrodipicolinate + NADP+ + H2O <=> (2S,4S)-4-Hydroxy-2,3,4,5-tetrahydrodipicolinate + NADPH + H+ (R04199, EC 1.17.1.8). Catalysed by 4-hydroxy-tetrahydrodipicolinate reductase: dapB.

[Other genes on the map]
* asd (EcHS_A3633): aspartate-semialdehyde dehydrogenase [K00133; EC 1.2.1.11]
